382_genome (pavan-kumar-s/community_modelling): acetoacetate degradation (to acetyl CoA)
Organism: an organism or community that the file does not name
3 reactions and 7 genes.

reaction | equation | compartment | EC | gene rule | PMID
rxn00178_c0: Acetyl-CoA:acetyl-CoA C-acetyltransferase | 2 Acetyl-CoA ⇌ CoA + Acetoacetyl-CoA | cytosol | 2.3.1.16, 2.3.1.9 | NODE_1_2610242_2609082 or NODE_1_1004369_1003062 or NODE_1_875269_876447 or NODE_1_1499623_1498448 | -
rxn00994_c0: Butanoyl-CoA:acetoacetate CoA-transferase | Butyryl-CoA + Acetoacetate ⇌ Acetoacetyl-CoA + Butyrate | cytosol | 2.8.3.9 | NODE_1_872607_873248 and NODE_1_873269_873898 | -
rxn00874_c0: butanoyl-CoA:acetyl-CoA C-butanoyltransferase | Acetyl-CoA + Butyryl-CoA ⇌ CoA + 3-Oxohexanoyl-CoA | cytosol | 2.3.1.16, 2.3.1.9 | NODE_1_2610242_2609082 or NODE_1_1004369_1003062 or NODE_1_875269_876444 or NODE_1_1499623_1498448 | -

Genes: NODE_1_2610242_2609082, NODE_1_1004369_1003062, NODE_1_875269_876447, NODE_1_1499623_1498448, NODE_1_875269_876444, NODE_1_872607_873248, NODE_1_873269_873898